A KEGG organism pathway
Organism: Fischerella sp. NIES-3754 (Prokaryotes > Bacteria > Cyanobacteriota > Fischerella) (part 2 of 2)
Projected from a reference pathway through KEGG orthologs, so not all of it need apply to this organism.

Further reactions:
L-Glutamate <=> L-Glutamine. 2 L-Glutamate + 2 Oxidized ferredoxin <=> L-Glutamine + 2-Oxoglutarate + 2 Reduced ferredoxin + 2 H+ (R00021, EC 1.4.7.1). Catalysed by glutamate synthase (ferredoxin): FIS3754_01900.
L-Glutamate <=> 2-Oxoglutarate. L-Glutamate + NAD+ + H2O <=> 2-Oxoglutarate + Ammonia + NADH + H+ (R00243, EC 1.4.1.3). Catalysed by glutamate dehydrogenase (NAD(P)+): FIS3754_47630.
2-Oxoglutarate <=> Succinyl-CoA. 2-Oxoglutarate + CoA + NAD+ <=> Succinyl-CoA + CO2 + NADH + H+ (R08549, EC 1.2.1.105). Catalysed by dihydrolipoyl dehydrogenase: FIS3754_32060.
L-Glutamate <=> 4-Aminobutanoate. L-Glutamate <=> 4-Aminobutanoate + CO2 (R00261, EC 4.1.1.15). Catalysed by glutamate decarboxylase: FIS3754_18920.
4-Aminobutanoate <=> Succinate semialdehyde. 4-Aminobutanoate + 2-Oxoglutarate <=> Succinate semialdehyde + L-Glutamate (R01648, EC 2.6.1.19). Catalysed by 4-aminobutyrate aminotransferase: FIS3754_24880.
L-Glutamate <=> L-Glutamyl-tRNA(Glu). tRNA(Glu) + L-Glutamate + ATP <=> L-Glutamyl-tRNA(Glu) + Diphosphate + AMP (R05578, EC 6.1.1.17). Catalysed by glutamyl-tRNA synthetase: FIS3754_47450.
L-Glutamyl-tRNA(Glu) <=> (S)-4-Amino-5-oxopentanoate. L-Glutamyl-tRNA(Glu) + NADPH + H+ <=> (S)-4-Amino-5-oxopentanoate + tRNA(Glu) + NADP+ (R04109, EC 1.2.1.70). Catalysed by glutamyl-tRNA reductase: FIS3754_02340.
(S)-4-Amino-5-oxopentanoate <=> 5-Aminolevulinate. 5-Aminolevulinate <=> (S)-4-Amino-5-oxopentanoate (R02272, EC 5.4.3.8). Catalysed by glutamate-1-semialdehyde 2,1-aminomutase: FIS3754_20870.
5-Aminolevulinate <=> Porphobilinogen. 2 5-Aminolevulinate <=> Porphobilinogen + 2 H2O (R00036, EC 4.2.1.24). Catalysed by porphobilinogen synthase: FIS3754_15200, FIS3754_50030.
Porphobilinogen <=> Hydroxymethylbilane. 4 Porphobilinogen + H2O <=> Hydroxymethylbilane + 4 Ammonia (R00084, EC 2.5.1.61). Catalysed by hydroxymethylbilane synthase: FIS3754_05250.
Hydroxymethylbilane <=> Uroporphyrinogen III. Hydroxymethylbilane <=> Uroporphyrinogen III + H2O (R03165, EC 4.2.1.75). Catalysed by uroporphyrinogen-III synthase: FIS3754_01210, FIS3754_48050.
Uroporphyrinogen III <=> Precorrin 2. 2 S-Adenosyl-L-methionine + Uroporphyrinogen III <=> 2 S-Adenosyl-L-homocysteine + Precorrin 2 (R03194, EC 2.1.1.107). Catalysed by uroporphyrin-III C-methyltransferase: FIS3754_01220, FIS3754_26440.
3-Phospho-D-glycerate <=> 3-Phosphonooxypyruvate. 3-Phospho-D-glycerate + NAD+ <=> 3-Phosphonooxypyruvate + NADH + H+ (R01513, EC 1.1.1.95). Catalysed by D-3-phosphoglycerate dehydrogenase / 2-oxoglutarate reductase: FIS3754_30990.
D-Fructose 6-phosphate <=> D-Erythrose 4-phosphate. D-Fructose 6-phosphate + Orthophosphate <=> Acetyl phosphate + D-Erythrose 4-phosphate + H2O (R00761, EC 4.1.2.22). Catalysed by xylulose-5-phosphate/fructose-6-phosphate phosphoketolase: FIS3754_30360.
D-Fructose 6-phosphate <=> D-Fructose 1,6-bisphosphate. Diphosphate + D-Fructose 6-phosphate <=> Orthophosphate + D-Fructose 1,6-bisphosphate (R00764, EC 2.7.1.90). Catalysed by ATP-dependent phosphofructokinase / diphosphate-dependent phosphofructokinase: FIS3754_00990, FIS3754_32140.
D-Ribose 5-phosphate <=> 5-Phospho-alpha-D-ribose 1-diphosphate. ATP + D-Ribose 5-phosphate <=> AMP + 5-Phospho-alpha-D-ribose 1-diphosphate (R01049, EC 2.7.6.1). Catalysed by ribose-phosphate pyrophosphokinase: FIS3754_39170.
L-Serine <=> O-Acetyl-L-serine. L-Serine + Acetyl-CoA <=> O-Acetyl-L-serine + CoA (R00586, EC 2.3.1.30). Catalysed by serine O-acetyltransferase: FIS3754_27790, FIS3754_34920, FIS3754_39890.
Hydrogen sulfide + O-Acetyl-L-serine <=> Acetate + L-Cysteine. O-Acetyl-L-serine + Hydrogen sulfide <=> L-Cysteine + Acetate (R00897, EC 2.5.1.47). Catalysed by cysteine synthase: FIS3754_05240, FIS3754_26230, FIS3754_46260.
L-Serine <=> 5,10-Methylenetetrahydromethanopterin. L-Serine + 5,6,7,8-Tetrahydromethanopterin <=> 5,10-Methylenetetrahydromethanopterin + Glycine + H2O (R09099, EC 2.1.2.1). Catalysed by glycine hydroxymethyltransferase: FIS3754_29320.
2-Phospho-D-glycerate <=> 3-Phospho-D-glycerate (R01518, EC 5.4.2.12). Catalysed by 2,3-bisphosphoglycerate-independent phosphoglycerate mutase: FIS3754_45190.
alpha-D-Glucose 6-phosphate <=> beta-D-Fructose 6-phosphate (R02740, EC 5.3.1.9). Catalysed by glucose-6-phosphate isomerase: FIS3754_00780.
4-Hydroxybenzoate <=> Phenol. 4-Hydroxybenzoate <=> Phenol + CO2 (R01238, EC 4.1.1.61). Catalysed by flavin prenyltransferase: FIS3754_39320.
S-Formylglutathione <=> Formate. S-Formylglutathione + H2O <=> Formate + Glutathione (R00527, EC 3.1.2.12). Catalysed by S-formylglutathione hydrolase: FIS3754_49670.
Coenzyme F420 <=> Reduced coenzyme F420. Coenzyme F420 + Hydrogen <=> Reduced coenzyme F420 (R03025, EC 1.12.98.1). Catalysed by coenzyme F420 hydrogenase subunit beta: FIS3754_16890.
D-Gluconic acid <=> 6-Phospho-D-gluconate. ATP + D-Gluconic acid <=> ADP + 6-Phospho-D-gluconate (R01737, EC 2.7.1.12). Catalysed by gluconokinase: FIS3754_41050.
L-Aspartate 4-semialdehyde <=> (2S,4S)-4-Hydroxy-2,3,4,5-tetrahydrodipicolinate. L-Aspartate 4-semialdehyde + Pyruvate <=> (2S,4S)-4-Hydroxy-2,3,4,5-tetrahydrodipicolinate + H2O (R10147, EC 4.3.3.7). Catalysed by 4-hydroxy-tetrahydrodipicolinate synthase: FIS3754_13650.
3-Hydroxypimeloyl-CoA <=> 3-Oxopimeloyl-CoA. 3-Hydroxypimeloyl-CoA + NAD+ <=> 3-Oxopimeloyl-CoA + NADH + H+ (R05305, EC 1.1.1.35). Catalysed by 3-hydroxyacyl-CoA dehydrogenase: FIS3754_17670.
3-Oxopimeloyl-CoA <=> Glutaryl-CoA. 3-Oxopimeloyl-CoA + CoA <=> Glutaryl-CoA + Acetyl-CoA (R05586, EC 2.3.1.16). Catalysed by acetyl-CoA acyltransferase: FIS3754_17660.
(S)-Allantoin <=> Allantoate. (S)-Allantoin + H2O <=> Allantoate (R02425, EC 3.5.2.5). Catalysed by allantoinase: FIS3754_27890.
Urea <=> HCO3- + Ammonia. Urea + 2 H2O <=> HCO3- + 2 Ammonia (R13420, EC 3.5.1.5). Catalysed by urease subunit alpha: FIS3754_44610; urease subunit beta: FIS3754_44600; urease subunit gamma: FIS3754_44590.
Ammonia <=> L-Glutamine. ATP + L-Glutamate + Ammonia <=> ADP + Orthophosphate + L-Glutamine (R00253, EC 6.3.1.2). Catalysed by glutamine synthetase: FIS3754_23050.
Acrylic acid <=> Acrylamide. Acrylic acid + Ammonia <=> Acrylamide + H2O (R05551, EC 3.5.1.4). Catalysed by amidase: FIS3754_27320, FIS3754_42120.
Sulfate <=> Adenylyl sulfate. ADP + Sulfate <=> Orthophosphate + Adenylyl sulfate (R00530, EC 2.7.7.5). Catalysed by sulfate adenylyltransferase (ADP) / ATP adenylyltransferase: FIS3754_13200.
3'-Phosphoadenylyl sulfate <=> Adenylyl sulfate. 3'-Phosphoadenylyl sulfate + H2O <=> Adenylyl sulfate + Orthophosphate (R00508, EC 3.1.3.7). Catalysed by 3'(2'), 5'-bisphosphate nucleotidase: FIS3754_24280.
Hydrogen sulfide <=> Polysulfide. n Hydrogen sulfide + n Quinone <=> Polysulfide + n Hydroquinone (R10152, EC 1.8.5.4). Catalysed by sulfide:quinone oxidoreductase: FIS3754_46910.
Nitrogen <=> Ammonia. 16 ATP + Nitrogen + 8 Reduced ferredoxin + 8 H+ + 16 H2O <=> 16 Orthophosphate + 16 ADP + 8 Oxidized ferredoxin + 2 Ammonia + Hydrogen (R05185, EC 1.18.6.1). Catalysed by nitrogenase molybdenum-iron protein alpha chain: FIS3754_24460; nitrogenase iron protein NifH: FIS3754_24450; nitrogenase molybdenum-iron protein beta chain: FIS3754_24470.
Thiosulfate <=> Sulfite. Thiosulfate + Cyanide ion <=> Sulfite + Thiocyanate (R01931, EC 2.8.1.1). Catalysed by thiosulfate/3-mercaptopyruvate sulfurtransferase: FIS3754_21110.
D-Glucose 1-phosphate <=> UDP-glucose. UTP + D-Glucose 1-phosphate <=> Diphosphate + UDP-glucose (R00289, EC 2.7.7.9). Catalysed by UTP--glucose-1-phosphate uridylyltransferase: FIS3754_33200; UTP---glucose-1-phosphate uridylyltransferase: FIS3754_34260.
UDP-glucose <=> UDP-glucuronate. UDP-glucose + H2O + 2 NAD+ <=> UDP-glucuronate + 2 NADH + 2 H+ (R00286, EC 1.1.1.22). Catalysed by UDPglucose 6-dehydrogenase: FIS3754_14580.
(R)-Lactate <=> Pyruvate. (R)-Lactate + NAD+ <=> Pyruvate + NADH + H+ (R00704, EC 1.1.1.28). Catalysed by D-lactate dehydrogenase: FIS3754_24960.
Ethanol <=> Acetaldehyde. Ethanol + NAD+ <=> Acetaldehyde + NADH + H+ (R00754, EC 1.1.1.1). Catalysed by alcohol dehydrogenase, propanol-preferring: FIS3754_16750.
D-Fructose 1-phosphate <=> Glycerone phosphate. D-Fructose 1-phosphate <=> Glycerone phosphate + D-Glyceraldehyde (R02568, EC 4.1.2.13). Catalysed by fructose-bisphosphate aldolase, class II: FIS3754_38990; fructose-bisphosphate aldolase, class I: FIS3754_30190.
beta-D-Glucose <=> D-Glucono-1,5-lactone. beta-D-Glucose + NAD+ <=> D-Glucono-1,5-lactone + NADH + H+ (R01520, EC 1.1.1.47). Catalysed by glucose 1-dehydrogenase: FIS3754_00050.
beta-D-Glucose <=> D-Glucono-1,5-lactone. beta-D-Glucose + NADP+ <=> D-Glucono-1,5-lactone + NADPH + H+ (R01521, EC 1.1.1.47). Catalysed by glucose 1-dehydrogenase: FIS3754_00050.
beta-D-Glucose <=> beta-D-Glucose 6-phosphate. ATP + beta-D-Glucose <=> ADP + beta-D-Glucose 6-phosphate (R01600, EC 2.7.1.2). Catalysed by glucokinase: FIS3754_48500; glucokinase: FIS3754_12540, FIS3754_33370.
beta-D-Glucose <=> beta-D-Glucose 6-phosphate. Polyphosphate + beta-D-Glucose <=> Polyphosphate + beta-D-Glucose 6-phosphate (R02187, EC 2.7.1.63). Catalysed by polyphosphate glucokinase: FIS3754_25110.
alpha-D-Glucose <=> alpha-D-Glucose 6-phosphate. ATP + alpha-D-Glucose <=> ADP + alpha-D-Glucose 6-phosphate (R01786, EC 2.7.1.2). Catalysed by glucokinase: FIS3754_48500; glucokinase: FIS3754_12540, FIS3754_33370.
alpha-D-Glucose <=> alpha-D-Glucose 6-phosphate. Polyphosphate + alpha-D-Glucose <=> Polyphosphate + alpha-D-Glucose 6-phosphate (R02189, EC 2.7.1.63). Catalysed by polyphosphate glucokinase: FIS3754_25110.
D-Glucose 1-phosphate <=> alpha-D-Glucose 6-phosphate (R00959, EC 5.4.2.2). Catalysed by phosphoglucomutase: FIS3754_30380.
Benzoyl phosphate <=> Benzoate. Benzoyl phosphate + H2O <=> Benzoate + Orthophosphate (R01421, EC 3.6.1.7). Catalysed by acylphosphatase: FIS3754_00910.
Pyridoxine <=> Pyridoxal. Pyridoxine + NADP+ <=> Pyridoxal + NADPH + H+ (R01708, EC 1.1.1.65). Catalysed by pyridoxine 4-dehydrogenase: FIS3754_23780.
Pyridoxamine <=> Pyridoxal. Pyridoxamine + H2O + Oxygen <=> Pyridoxal + Ammonia + Hydrogen peroxide (R01710, EC 1.4.3.5). Catalysed by pyridoxamine 5'-phosphate oxidase: FIS3754_34230, FIS3754_39880.
Pyridoxine <=> Pyridoxal. Pyridoxine + Oxygen <=> Pyridoxal + Hydrogen peroxide (R01711, EC 1.4.3.5). Catalysed by pyridoxamine 5'-phosphate oxidase: FIS3754_34230, FIS3754_39880.
L-Homoserine <=> O-Phospho-L-homoserine. ATP + L-Homoserine <=> ADP + O-Phospho-L-homoserine (R01771, EC 2.7.1.39). Catalysed by homoserine kinase: FIS3754_37930.
O-Phospho-L-homoserine <=> L-Threonine. O-Phospho-L-homoserine + H2O <=> L-Threonine + Orthophosphate (R01466, EC 4.2.3.1). Catalysed by threonine synthase: FIS3754_27930, FIS3754_35200.
L-Homoserine <=> L-Aspartate 4-semialdehyde. L-Homoserine + NAD+ <=> L-Aspartate 4-semialdehyde + NADH + H+ (R01773, EC 1.1.1.3). Catalysed by homoserine dehydrogenase: FIS3754_45390.
L-Homoserine <=> L-Aspartate 4-semialdehyde. L-Homoserine + NADP+ <=> L-Aspartate 4-semialdehyde + NADPH + H+ (R01775, EC 1.1.1.3). Catalysed by homoserine dehydrogenase: FIS3754_45390.
LL-2,6-Diaminoheptanedioate <=> meso-2,6-Diaminoheptanedioate (R02735, EC 5.1.1.7). Catalysed by diaminopimelate epimerase: FIS3754_49910.
meso-2,6-Diaminoheptanedioate <=> L-Lysine. meso-2,6-Diaminoheptanedioate <=> L-Lysine + CO2 (R00451, EC 4.1.1.20). Catalysed by diaminopimelate decarboxylase: FIS3754_07500.
7-Methyl-3-oxo-6-octenoyl-CoA <=> 5-Methylhex-4-enoyl-CoA + Acetyl-CoA. 7-Methyl-3-oxo-6-octenoyl-CoA + CoA <=> 5-Methylhex-4-enoyl-CoA + Acetyl-CoA (R08091, EC 2.3.1.16). Catalysed by acetyl-CoA acyltransferase: FIS3754_17660.
5-Methyl-3-oxo-4-hexenoyl-CoA <=> 3-Methylcrotonyl-CoA. 5-Methyl-3-oxo-4-hexenoyl-CoA + CoA <=> 3-Methylcrotonyl-CoA + Acetyl-CoA (R08095, EC 2.3.1.16). Catalysed by acetyl-CoA acyltransferase: FIS3754_17660.
O-Phospho-L-serine <=> 3-Phosphonooxypyruvate. O-Phospho-L-serine + 2-Oxoglutarate <=> 3-Phosphonooxypyruvate + L-Glutamate (R04173, EC 2.6.1.52). Catalysed by phosphoserine aminotransferase: FIS3754_09240.
2,3,4,5-Tetrahydrodipicolinate <=> (2S,4S)-4-Hydroxy-2,3,4,5-tetrahydrodipicolinate. 2,3,4,5-Tetrahydrodipicolinate + NAD+ + H2O <=> (2S,4S)-4-Hydroxy-2,3,4,5-tetrahydrodipicolinate + NADH + H+ (R04198, EC 1.17.1.8). Catalysed by 4-hydroxy-tetrahydrodipicolinate reductase: FIS3754_04900.
2,3,4,5-Tetrahydrodipicolinate <=> (2S,4S)-4-Hydroxy-2,3,4,5-tetrahydrodipicolinate. 2,3,4,5-Tetrahydrodipicolinate + NADP+ + H2O <=> (2S,4S)-4-Hydroxy-2,3,4,5-tetrahydrodipicolinate + NADPH + H+ (R04199, EC 1.17.1.8). Catalysed by 4-hydroxy-tetrahydrodipicolinate reductase: FIS3754_04900.
Protoanemonin <=> cis-Acetylacrylate. Protoanemonin + H2O <=> cis-Acetylacrylate (R05510, EC 3.1.1.45). Catalysed by carboxymethylenebutenolidase: FIS3754_13580, FIS3754_26720.
N-Succinyl-LL-2,6-diaminoheptanedioate <=> N-Succinyl-2-L-amino-6-oxoheptanedioate. N-Succinyl-LL-2,6-diaminoheptanedioate + 2-Oxoglutarate <=> N-Succinyl-2-L-amino-6-oxoheptanedioate + L-Glutamate (R04475, EC 2.6.1.17). Catalysed by acetylornithine/N-succinyldiaminopimelate aminotransferase: FIS3754_20720.
cis-4-Carboxymethylenebut-2-en-4-olide <=> 2-Maleylacetate. cis-4-Carboxymethylenebut-2-en-4-olide + H2O <=> 2-Maleylacetate (R03893, EC 3.1.1.45). Catalysed by carboxymethylenebutenolidase: FIS3754_13580, FIS3754_26720.
Chloroacetaldehyde <=> Chloroacetic acid. Chloroacetaldehyde + NAD+ + H2O <=> Chloroacetic acid + NADH + H+ (R05286, EC 1.2.1.3). Catalysed by aldehyde dehydrogenase (NAD+): FIS3754_13750.
trans-3-Chloro-2-propene-1-ol <=> trans-3-Chloroallyl aldehyde. trans-3-Chloro-2-propene-1-ol + NAD+ <=> trans-3-Chloroallyl aldehyde + NADH + H+ (R05233, EC 1.1.1.1). Catalysed by alcohol dehydrogenase, propanol-preferring: FIS3754_16750.
trans-3-Chloroallyl aldehyde <=> trans-3-Chloroacrylic acid. trans-3-Chloroallyl aldehyde + H2O <=> trans-3-Chloroacrylic acid + 2 H+ (R05237, EC 1.2.1.3). Catalysed by aldehyde dehydrogenase (NAD+): FIS3754_13750.
cis-3-Chloro-2-propene-1-ol <=> cis-3-Chloroallyl aldehyde. cis-3-Chloro-2-propene-1-ol + NAD+ <=> cis-3-Chloroallyl aldehyde + NADH + H+ (R05234, EC 1.1.1.1). Catalysed by alcohol dehydrogenase, propanol-preferring: FIS3754_16750.
cis-3-Chloroallyl aldehyde <=> cis-3-Chloroacrylic acid. cis-3-Chloroallyl aldehyde + H2O <=> cis-3-Chloroacrylic acid + 2 H+ (R05238, EC 1.2.1.3). Catalysed by aldehyde dehydrogenase (NAD+): FIS3754_13750.
Benzoylacetyl-CoA <=> Benzoyl-CoA. Benzoylacetyl-CoA + CoA <=> Benzoyl-CoA + Acetyl-CoA (R05506, EC 2.3.1.16). Catalysed by acetyl-CoA acyltransferase: FIS3754_17660.
cis-2-Chloro-4-carboxymethylenebut-2-en-1,4-olide <=> 2-Chloromaleylacetate. cis-2-Chloro-4-carboxymethylenebut-2-en-1,4-olide + H2O <=> 2-Chloromaleylacetate (R05511, EC 3.1.1.45). Catalysed by carboxymethylenebutenolidase: FIS3754_13580, FIS3754_26720.
trans-4-Carboxymethylenebut-2-en-4-olide <=> 2-Maleylacetate. trans-4-Carboxymethylenebut-2-en-4-olide + H2O <=> 2-Maleylacetate (R06838, EC 3.1.1.45). Catalysed by carboxymethylenebutenolidase: FIS3754_13580, FIS3754_26720.
1-Carboxybiuret <=> Urea-1,3-dicarboxylate. 1-Carboxybiuret + H2O <=> Urea-1,3-dicarboxylate + Ammonia (R12333, EC 3.5.1.131). Catalysed by 1-carboxybiuret hydrolase: FIS3754_34730.
2,5-Dichloro-carboxymethylenebut-2-en-4-olide <=> 2,5-Dichloro-4-oxohex-2-enedioate. 2,5-Dichloro-carboxymethylenebut-2-en-4-olide + H2O <=> 2,5-Dichloro-4-oxohex-2-enedioate (R06835, EC 3.1.1.45). Catalysed by carboxymethylenebutenolidase: FIS3754_13580, FIS3754_26720.
1-Hydroxymethylnaphthalene <=> 1-Naphthaldehyde. 1-Hydroxymethylnaphthalene + NAD+ <=> 1-Naphthaldehyde + NADH + H+ (R06917, EC 1.1.1.1). Catalysed by alcohol dehydrogenase, propanol-preferring: FIS3754_16750.
(2-Naphthyl)methanol <=> 2-Naphthaldehyde. (2-Naphthyl)methanol + NAD+ <=> 2-Naphthaldehyde + NADH + H+ (R06927, EC 1.1.1.1). Catalysed by alcohol dehydrogenase, propanol-preferring: FIS3754_16750.
2-Phenylacetamide <=> Phenylacetic acid. 2-Phenylacetamide + H2O <=> Phenylacetic acid + Ammonia (R02540, EC 3.5.1.4). Catalysed by amidase: FIS3754_27320, FIS3754_42120.
Benzamide <=> Benzoate. Benzamide + H2O <=> Benzoate + Ammonia (R05590, EC 3.5.1.4). Catalysed by amidase: FIS3754_27320, FIS3754_42120.
2,4-Diamino-6-nitrotoluene <=> 2,4-Diamino-6-hydroxylaminotoluene (R08034, EC 1.12.99.6). Catalysed by uptake hydrogenase small subunit: FIS3754_06510; uptake hydrogenase large subunit: FIS3754_06520.
5-Fluoromuconolactone <=> 2-Maleylacetate. 5-Fluoromuconolactone + H2O <=> 2-Maleylacetate + Hydrofluoric acid (R08120, EC 3.1.1.45). Catalysed by carboxymethylenebutenolidase: FIS3754_13580, FIS3754_26720.
4-Fluoromuconolactone <=> 2-Maleylacetate. 4-Fluoromuconolactone + H2O <=> 2-Maleylacetate + Hydrofluoric acid (R08121, EC 3.1.1.45). Catalysed by carboxymethylenebutenolidase: FIS3754_13580, FIS3754_26720.
2,3,5-Trichlorodienelactone <=> 2,3,5-Trichloromaleylacetate. 2,3,5-Trichlorodienelactone + H2O <=> 2,3,5-Trichloromaleylacetate (R09136, EC 3.1.1.45). Catalysed by carboxymethylenebutenolidase: FIS3754_13580, FIS3754_26720.
3-Chloro-2-methyldienelactone <=> 3-Chloro-2-methylmaleylacetate. 3-Chloro-2-methyldienelactone + H2O <=> 3-Chloro-2-methylmaleylacetate (R09220, EC 3.1.1.45). Catalysed by carboxymethylenebutenolidase: FIS3754_13580, FIS3754_26720.
2-Chloro-5-methyl-cis-dienelactone <=> 2-Chloro-5-methylmaleylacetate. 2-Chloro-5-methyl-cis-dienelactone + H2O <=> 2-Chloro-5-methylmaleylacetate (R09222, EC 3.1.1.45). Catalysed by carboxymethylenebutenolidase: FIS3754_13580, FIS3754_26720.
3,24-Dioxocholest-4-en-26-oyl-CoA <=> 3-Oxochol-4-en-24-oyl-CoA. 3,24-Dioxocholest-4-en-26-oyl-CoA + CoA <=> 3-Oxochol-4-en-24-oyl-CoA + Propanoyl-CoA (R13467, EC 2.3.1.16). Catalysed by acetyl-CoA acyltransferase: FIS3754_17660.
3,22-Dioxochol-4-en-24-oyl-CoA <=> 3-Oxopregnene-20-carboxyl-CoA. 3,22-Dioxochol-4-en-24-oyl-CoA + CoA <=> 3-Oxopregnene-20-carboxyl-CoA + Acetyl-CoA (R13471, EC 2.3.1.16). Catalysed by acetyl-CoA acyltransferase: FIS3754_17660.
3-[(3aS,4S,5R,7aS)-5-Hydroxy-7a-methyl-1-oxooctahydro-1H-inden-4-yl]-3-oxopropanoyl-CoA <=> (3aS,4S,5R,7aS)-5-Hydroxy-7a-methyl-1-oxooctahydro-1H-indene-4-carboxyl-CoA + Acetyl-CoA. 3-[(3aS,4S,5R,7aS)-5-Hydroxy-7a-methyl-1-oxooctahydro-1H-inden-4-yl]-3-oxopropanoyl-CoA + CoA <=> (3aS,4S,5R,7aS)-5-Hydroxy-7a-methyl-1-oxooctahydro-1H-indene-4-carboxyl-CoA + Acetyl-CoA (R13479, EC 2.3.1.16). Catalysed by acetyl-CoA acyltransferase: FIS3754_17660.
9-Carboxy-6-methyl-3,7-dioxononanoyl-CoA <=> 7-Carboxy-4-methyl-5-oxoheptanoyl-CoA. 9-Carboxy-6-methyl-3,7-dioxononanoyl-CoA + CoA <=> 7-Carboxy-4-methyl-5-oxoheptanoyl-CoA + Acetyl-CoA (R13483, EC 2.3.1.16). Catalysed by acetyl-CoA acyltransferase: FIS3754_17660.

The pathway described above: Microbial metabolism in diverse environments - Fischerella sp. NIES-3754
KEGG pathway fis01120

Modules complete in this genome:
Pentose phosphate pathway (Pentose phosphate cycle) (M00004)
Pentose phosphate pathway, oxidative phase, glucose-6P => ribulose-5P (M00006)
Pentose phosphate pathway, non-oxidative phase, fructose-6P => ribose-5P (M00007)
Assimilatory sulfate reduction, sulfate => H2S (M00176)
Assimilatory nitrate reduction, nitrate => ammonia (M00531)
CAM (Crassulacean acid metabolism), dark (M00168)
Reductive pentose phosphate cycle (Calvin cycle) (M00165)
Nitrogen fixation, nitrogen => ammonia (M00175)
